A KEGG organism pathway
Organism: Trueperella pyogenes TP6375 (Prokaryotes > Bacteria > Actinomycetota > Trueperella) (part 1 of 2)
The steps and any description are KEGG's general ones. This genome's genes are matched to them by orthology.

[Reaction sequence 1]
Step 1: Pyruvate <=> (S)-2-Acetolactate. (S)-2-Acetolactate + CO2 <=> 2 Pyruvate (R00226, EC 2.2.1.6). Catalysed by acetolactate synthase I/II/III large subunit: CQ11_02500; acetolactate synthase I/III small subunit: CQ11_02495.
Step 2: (S)-2-Acetolactate <=> 3-Hydroxy-3-methyl-2-oxobutanoic acid (R05071, EC 1.1.1.86). Catalysed by ketol-acid reductoisomerase: CQ11_02490.
Step 3: 3-Hydroxy-3-methyl-2-oxobutanoic acid <=> (R)-2,3-Dihydroxy-3-methylbutanoate. (R)-2,3-Dihydroxy-3-methylbutanoate + NADP+ <=> 3-Hydroxy-3-methyl-2-oxobutanoic acid + NADPH + H+ (R04440, EC 1.1.1.86). Catalysed by ketol-acid reductoisomerase: CQ11_02490.
* Alternative to steps 2-3: (S)-2-Acetolactate => (R)-2,3-Dihydroxy-3-methylbutanoate. (R)-2,3-Dihydroxy-3-methylbutanoate + NADP+ <=> (S)-2-Acetolactate + NADPH + H+ (R04439, EC 1.1.1.86). Catalysed by ketol-acid reductoisomerase: CQ11_02490.
Step 4: (R)-2,3-Dihydroxy-3-methylbutanoate <=> 3-Methyl-2-oxobutanoic acid. (R)-2,3-Dihydroxy-3-methylbutanoate <=> 3-Methyl-2-oxobutanoic acid + H2O (R04441, EC 4.2.1.9). Catalysed by dihydroxy-acid dehydratase: CQ11_02510.
Step 5: 3-Methyl-2-oxobutanoic acid <=> L-Valine. L-Valine + 2-Oxoglutarate <=> 3-Methyl-2-oxobutanoic acid + L-Glutamate (R01214, EC 2.6.1.42). Catalysed by branched-chain amino acid aminotransferase: CQ11_02465.
Step 6: New starting compound: 2-Oxobutanoate <=> (S)-2-Aceto-2-hydroxybutanoate. Pyruvate + 2-Oxobutanoate <=> (S)-2-Aceto-2-hydroxybutanoate + CO2 (R08648, EC 2.2.1.6). Catalysed by acetolactate synthase I/II/III large subunit: CQ11_02500; acetolactate synthase I/III small subunit: CQ11_02495.
Step 7: (S)-2-Aceto-2-hydroxybutanoate <=> (R)-3-Hydroxy-3-methyl-2-oxopentanoate (R05069, EC 1.1.1.86). Catalysed by ketol-acid reductoisomerase: CQ11_02490.
Step 8: (R)-3-Hydroxy-3-methyl-2-oxopentanoate <=> (R)-2,3-Dihydroxy-3-methylpentanoate. (R)-2,3-Dihydroxy-3-methylpentanoate + NADP+ <=> (R)-3-Hydroxy-3-methyl-2-oxopentanoate + NADPH + H+ (R05068, EC 1.1.1.86). Catalysed by ketol-acid reductoisomerase: CQ11_02490.
Step 9: (R)-2,3-Dihydroxy-3-methylpentanoate <=> (S)-3-Methyl-2-oxopentanoic acid. (R)-2,3-Dihydroxy-3-methylpentanoate <=> (S)-3-Methyl-2-oxopentanoic acid + H2O (R05070, EC 4.2.1.9). Catalysed by dihydroxy-acid dehydratase: CQ11_02510.
Step 10: (S)-3-Methyl-2-oxopentanoic acid <=> L-Isoleucine. L-Isoleucine + 2-Oxoglutarate <=> (S)-3-Methyl-2-oxopentanoic acid + L-Glutamate (R02199, EC 2.6.1.42). Catalysed by branched-chain amino acid aminotransferase: CQ11_02465.

[Reaction sequence 2]
Step 1: 5-Phospho-alpha-D-ribose 1-diphosphate <=> 1-(5-Phospho-D-ribosyl)-ATP. 1-(5-Phospho-D-ribosyl)-ATP + Diphosphate <=> ATP + 5-Phospho-alpha-D-ribose 1-diphosphate (R01071, EC 2.4.2.17). Catalysed by ATP phosphoribosyltransferase: CQ11_00580.
Step 2: 1-(5-Phospho-D-ribosyl)-ATP <=> Phosphoribosyl-AMP. 1-(5-Phospho-D-ribosyl)-ATP + H2O <=> Phosphoribosyl-AMP + Diphosphate (R04035, EC 3.6.1.31). Catalysed by phosphoribosyl-ATP pyrophosphohydrolase: hisE (CQ11_00585).
Step 3: Phosphoribosyl-AMP <=> 5-(5-Phospho-D-ribosylaminoformimino)-1-(5-phosphoribosyl)-imidazole-4-carboxamide. Phosphoribosyl-AMP + H2O <=> 5-(5-Phospho-D-ribosylaminoformimino)-1-(5-phosphoribosyl)-imidazole-4-carboxamide (R04037, EC 3.5.4.19). Catalysed by phosphoribosyl-AMP cyclohydrolase: CQ11_00310.
Step 4: 5-(5-Phospho-D-ribosylaminoformimino)-1-(5-phosphoribosyl)-imidazole-4-carboxamide <=> N-(5'-Phospho-D-1'-ribulosylformimino)-5-amino-1-(5''-phospho-D-ribosyl)-4-imidazolecarboxamide (R04640, EC 5.3.1.16). Catalysed by phosphoribosyl isomerase A: CQ11_02660.
Step 5: N-(5'-Phospho-D-1'-ribulosylformimino)-5-amino-1-(5''-phospho-D-ribosyl)-4-imidazolecarboxamide <=> D-erythro-1-(Imidazol-4-yl)glycerol 3-phosphate. N-(5'-Phospho-D-1'-ribulosylformimino)-5-amino-1-(5''-phospho-D-ribosyl)-4-imidazolecarboxamide + L-Glutamine <=> D-erythro-1-(Imidazol-4-yl)glycerol 3-phosphate + 1-(5'-Phosphoribosyl)-5-amino-4-imidazolecarboxamide + L-Glutamate (R04558, EC 4.3.2.10). Catalysed by imidazole glycerol-phosphate synthase subunit HisF: CQ11_00305; imidazole glycerol-phosphate synthase subunit HisH: CQ11_02665.
Step 6: D-erythro-1-(Imidazol-4-yl)glycerol 3-phosphate <=> 3-(Imidazol-4-yl)-2-oxopropyl phosphate. D-erythro-1-(Imidazol-4-yl)glycerol 3-phosphate <=> 3-(Imidazol-4-yl)-2-oxopropyl phosphate + H2O (R03457, EC 4.2.1.19). Catalysed by imidazoleglycerol-phosphate dehydratase: CQ11_02675.
Step 7: 3-(Imidazol-4-yl)-2-oxopropyl phosphate <=> L-Histidinol phosphate. L-Histidinol phosphate + 2-Oxoglutarate <=> 3-(Imidazol-4-yl)-2-oxopropyl phosphate + L-Glutamate (R03243, EC 2.6.1.9). Catalysed by histidinol-phosphate aminotransferase: CQ11_02680, CQ11_06770.
Step 8: L-Histidinol phosphate <=> L-Histidinol. L-Histidinol phosphate + H2O <=> L-Histidinol + Orthophosphate (R03013, EC 3.1.3.15). Catalysed by histidinol-phosphatase: CQ11_10080.
Step 9: L-Histidinol <=> L-Histidinal. L-Histidinol + NAD+ <=> L-Histidinal + NADH + H+ (R03012, EC 1.1.1.23). Catalysed by histidinol dehydrogenase: CQ11_02685.
Step 10: L-Histidinal <=> L-Histidine. L-Histidinal + H2O + NAD+ <=> L-Histidine + NADH + H+ (R01163, EC 1.1.1.23). Catalysed by histidinol dehydrogenase: CQ11_02685.

[Reaction sequence 3]
Step 1: L-Aspartate <=> 4-Phospho-L-aspartate. ATP + L-Aspartate <=> ADP + 4-Phospho-L-aspartate (R00480, EC 2.7.2.4). Catalysed by aspartate kinase: CQ11_06465.
Step 2: 4-Phospho-L-aspartate <=> L-Aspartate 4-semialdehyde. L-Aspartate 4-semialdehyde + Orthophosphate + NADP+ <=> 4-Phospho-L-aspartate + NADPH + H+ (R02291, EC 1.2.1.11). Catalysed by aspartate-semialdehyde dehydrogenase: CQ11_06460.
Step 3: L-Aspartate 4-semialdehyde <=> L-Homoserine. L-Homoserine + NAD+ <=> L-Aspartate 4-semialdehyde + NADH + H+ (R01773, EC 1.1.1.3). Catalysed by homoserine dehydrogenase: CQ11_10265. Alternatively: L-Homoserine + NADP+ <=> L-Aspartate 4-semialdehyde + NADPH + H+ (R01775, EC 1.1.1.3). Catalysed by homoserine dehydrogenase: CQ11_10265.
Step 4: L-Homoserine <=> O-Phospho-L-homoserine. ATP + L-Homoserine <=> ADP + O-Phospho-L-homoserine (R01771, EC 2.7.1.39). Catalysed by homoserine kinase: CQ11_10275.
Step 5: O-Phospho-L-homoserine <=> L-Threonine. O-Phospho-L-homoserine + H2O <=> L-Threonine + Orthophosphate (R01466, EC 4.2.3.1). Catalysed by threonine synthase: CQ11_10270.

[Reaction sequence 4]
Step 1: D-Glucose 1-phosphate <=> dTDP-glucose. dTTP + D-Glucose 1-phosphate <=> Diphosphate + dTDP-glucose (R02328, EC 2.7.7.24). Catalysed by glucose-1-phosphate thymidylyltransferase: CQ11_05035.
Step 2: dTDP-glucose <=> dTDP-4-oxo-6-deoxy-D-glucose. dTDP-glucose <=> dTDP-4-oxo-6-deoxy-D-glucose + H2O (R06513, EC 4.2.1.46). Catalysed by dTDP-glucose 4,6-dehydratase: CQ11_05155.
Step 3: dTDP-4-oxo-6-deoxy-D-glucose <=> dTDP-4-dehydro-beta-L-rhamnose (R06514, EC 5.1.3.13). Catalysed by dTDP-4-dehydrorhamnose 3,5-epimerase: CQ11_02635.
Step 4: dTDP-4-dehydro-beta-L-rhamnose <=> dTDP-L-rhamnose. dTDP-L-rhamnose + NADP+ <=> dTDP-4-dehydro-beta-L-rhamnose + NADPH + H+ (R02777, EC 1.1.1.133). Catalysed by dTDP-4-dehydrorhamnose reductase: CQ11_05040.

[Reaction sequence 5]
Step 1: L-Serine <=> O-Acetyl-L-serine. L-Serine + Acetyl-CoA <=> O-Acetyl-L-serine + CoA (R00586, EC 2.3.1.30). Catalysed by serine O-acetyltransferase: CQ11_02285.
Step 2: O-Acetyl-L-serine + Hydrogen sulfide <=> L-Cysteine. O-Acetyl-L-serine + Hydrogen sulfide <=> L-Cysteine + Acetate (R00897, EC 2.5.1.47). Catalysed by cysteine synthase: CQ11_02280.

[Reaction sequence 6 (genes listed for only part of it)]
Step 1: D-Glyceraldehyde 3-phosphate + Pyruvate <=> 1-Deoxy-D-xylulose 5-phosphate. Pyruvate + D-Glyceraldehyde 3-phosphate <=> 1-Deoxy-D-xylulose 5-phosphate + CO2 (R05636, EC 2.2.1.7). Catalysed by 1-deoxy-D-xylulose-5-phosphate synthase: CQ11_00935.
Step 2: 1-Deoxy-D-xylulose 5-phosphate <=> 2-C-Methyl-D-erythritol 4-phosphate. 2-C-Methyl-D-erythritol 4-phosphate + NADP+ <=> 1-Deoxy-D-xylulose 5-phosphate + NADPH + H+ (R05688, EC 1.1.1.267). Catalysed by 1-deoxy-D-xylulose-5-phosphate reductoisomerase: CQ11_01945.
Step 3: 2-C-Methyl-D-erythritol 4-phosphate <=> 4-(Cytidine 5'-diphospho)-2-C-methyl-D-erythritol. 2-C-Methyl-D-erythritol 4-phosphate + CTP <=> 4-(Cytidine 5'-diphospho)-2-C-methyl-D-erythritol + Diphosphate (R05633, EC 2.7.7.60). Catalysed by 2-C-methyl-D-erythritol 4-phosphate cytidylyltransferase: CQ11_06600.
Step 4: 4-(Cytidine 5'-diphospho)-2-C-methyl-D-erythritol <=> 2-Phospho-4-(cytidine 5'-diphospho)-2-C-methyl-D-erythritol. 4-(Cytidine 5'-diphospho)-2-C-methyl-D-erythritol + ATP <=> 2-Phospho-4-(cytidine 5'-diphospho)-2-C-methyl-D-erythritol + ADP (R05634, EC 2.7.1.148). Catalysed by 4-diphosphocytidyl-2-C-methyl-D-erythritol kinase: CQ11_05825.
Step 5: 2-Phospho-4-(cytidine 5'-diphospho)-2-C-methyl-D-erythritol <=> 2-C-Methyl-D-erythritol 2,4-cyclodiphosphate. 2-Phospho-4-(cytidine 5'-diphospho)-2-C-methyl-D-erythritol <=> 2-C-Methyl-D-erythritol 2,4-cyclodiphosphate + CMP (R05637, EC 4.6.1.12). Catalysed by 2-C-methyl-D-erythritol 2,4-cyclodiphosphate synthase: CQ11_06595.
Step 6: 2-C-Methyl-D-erythritol 2,4-cyclodiphosphate <=> 1-Hydroxy-2-methyl-2-butenyl 4-diphosphate. 2-C-Methyl-D-erythritol 2,4-cyclodiphosphate + 2 Reduced ferredoxin <=> 1-Hydroxy-2-methyl-2-butenyl 4-diphosphate + H2O + 2 Oxidized ferredoxin (R08689, EC 1.17.7.1). Catalysed by (E)-4-hydroxy-3-methylbut-2-enyl-diphosphate synthase: CQ11_01935. Alternatively: 1-Hydroxy-2-methyl-2-butenyl 4-diphosphate + H2O + Oxidized flavodoxin <=> 2-C-Methyl-D-erythritol 2,4-cyclodiphosphate + Reduced flavodoxin (R10859, EC 1.17.7.3). Catalysed by (E)-4-hydroxy-3-methylbut-2-enyl-diphosphate synthase: CQ11_01935.
Step 7: 1-Hydroxy-2-methyl-2-butenyl 4-diphosphate <=> Isopentenyl diphosphate. 1-Hydroxy-2-methyl-2-butenyl 4-diphosphate + 2 Reduced ferredoxin + 2 H+ <=> Isopentenyl diphosphate + 2 Oxidized ferredoxin + H2O (R05884, EC 1.17.7.4). Catalysed by 4-hydroxy-3-methylbut-2-en-1-yl diphosphate reductase: CQ11_05620.
Step 8: Isopentenyl diphosphate <=> Dimethylallyl diphosphate. Reaction R01123. No gene is listed for this step.

[Reaction sequence 7 (genes listed for only part of it)]
Step 1: Chorismate <=> Isochorismate (R01717, EC 5.4.4.2). Catalysed by menaquinone-specific isochorismate synthase: CQ11_09940.
Step 2: Isochorismate <=> 2-Succinyl-5-enolpyruvyl-6-hydroxy-3-cyclohexene-1-carboxylate. Isochorismate + 2-Oxoglutarate <=> 2-Succinyl-5-enolpyruvyl-6-hydroxy-3-cyclohexene-1-carboxylate + CO2 (R08165, EC 2.2.1.9). Catalysed by 2-succinyl-5-enolpyruvyl-6-hydroxy-3-cyclohexene-1-carboxylate synthase: CQ11_09930.
Step 3: 2-Succinyl-5-enolpyruvyl-6-hydroxy-3-cyclohexene-1-carboxylate <=> (1R,6R)-6-Hydroxy-2-succinylcyclohexa-2,4-diene-1-carboxylate. Reaction R08166. No gene is listed for this step.
Step 4: (1R,6R)-6-Hydroxy-2-succinylcyclohexa-2,4-diene-1-carboxylate <=> 2-Succinylbenzoate. 2-Succinylbenzoate + H2O <=> (1R,6R)-6-Hydroxy-2-succinylcyclohexa-2,4-diene-1-carboxylate (R04031, EC 4.2.1.113). Catalysed by o-succinylbenzoate synthase: CQ11_09925.
Step 5: 2-Succinylbenzoate <=> 2-Succinylbenzoyl-CoA. ATP + 2-Succinylbenzoate + CoA <=> AMP + Diphosphate + 2-Succinylbenzoyl-CoA (R04030, EC 6.2.1.26). Catalysed by o-succinylbenzoate---CoA ligase: CQ11_09895.
Step 6: 2-Succinylbenzoyl-CoA <=> 1,4-Dihydroxy-2-naphthoyl-CoA. 2-Succinylbenzoyl-CoA <=> 1,4-Dihydroxy-2-naphthoyl-CoA + H2O (R07263, EC 4.1.3.36). Catalysed by naphthoate synthase: CQ11_09920.
Step 7: 1,4-Dihydroxy-2-naphthoyl-CoA <=> 1,4-Dihydroxy-2-naphthoate. Reaction R07262. No gene is listed for this step.
Step 8: 1,4-Dihydroxy-2-naphthoate + all-trans-Polyprenyl diphosphate <=> Demethylmenaquinol. all-trans-Polyprenyl diphosphate + 1,4-Dihydroxy-2-naphthoate <=> Demethylmenaquinol + Diphosphate + CO2 (R10757, EC 2.5.1.74). Catalysed by 1,4-dihydroxy-2-naphthoate polyprenyltransferase: CQ11_09890.
Step 9: Demethylmenaquinol <=> Menaquinol. Demethylmenaquinol + S-Adenosyl-L-methionine <=> Menaquinol + S-Adenosyl-L-homocysteine (R09736, EC 2.1.1.163). Catalysed by demethylmenaquinone methyltransferase / 2-methoxy-6-polyprenyl-1,4-benzoquinol methylase: CQ11_09945.

[Reaction sequence 8 (genes listed for only part of it)]
Step 1: L-Aspartate <=> 4-Phospho-L-aspartate. Reaction R00480 (CQ11_06465), as in step 1 of reaction sequence 3.
Step 2: 4-Phospho-L-aspartate <=> L-Aspartate 4-semialdehyde. Reaction R02291 (CQ11_06460), as in step 2 of reaction sequence 3.
Step 3: L-Aspartate 4-semialdehyde <=> (2S,4S)-4-Hydroxy-2,3,4,5-tetrahydrodipicolinate. L-Aspartate 4-semialdehyde + Pyruvate <=> (2S,4S)-4-Hydroxy-2,3,4,5-tetrahydrodipicolinate + H2O (R10147, EC 4.3.3.7). Catalysed by 4-hydroxy-tetrahydrodipicolinate synthase: CQ11_01790, CQ11_10140.
Step 4: (2S,4S)-4-Hydroxy-2,3,4,5-tetrahydrodipicolinate <=> 2,3,4,5-Tetrahydrodipicolinate. 2,3,4,5-Tetrahydrodipicolinate + NAD+ + H2O <=> (2S,4S)-4-Hydroxy-2,3,4,5-tetrahydrodipicolinate + NADH + H+ (R04198, EC 1.17.1.8). Catalysed by 4-hydroxy-tetrahydrodipicolinate reductase: CQ11_01805. Alternatively: 2,3,4,5-Tetrahydrodipicolinate + NADP+ + H2O <=> (2S,4S)-4-Hydroxy-2,3,4,5-tetrahydrodipicolinate + NADPH + H+ (R04199, EC 1.17.1.8). Catalysed by 4-hydroxy-tetrahydrodipicolinate reductase: CQ11_01805.
Step 5: 2,3,4,5-Tetrahydrodipicolinate <=> LL-2,6-Diaminoheptanedioate. Reaction R07613. No gene is listed for this step.
Step 6: LL-2,6-Diaminoheptanedioate <=> meso-2,6-Diaminoheptanedioate. Reaction R02735. No gene is listed for this step.
Step 7: meso-2,6-Diaminoheptanedioate <=> L-Lysine. meso-2,6-Diaminoheptanedioate <=> L-Lysine + CO2 (R00451, EC 4.1.1.20). Catalysed by diaminopimelate decarboxylase: CQ11_10260.

[Reaction sequence 9 (genes listed for only part of it)]
Step 1: Phosphoenolpyruvate + D-Erythrose 4-phosphate <=> 2-Dehydro-3-deoxy-D-arabino-heptonate 7-phosphate. Phosphoenolpyruvate + D-Erythrose 4-phosphate + H2O <=> 2-Dehydro-3-deoxy-D-arabino-heptonate 7-phosphate + Orthophosphate (R01826, EC 2.5.1.54). Catalysed by 3-deoxy-7-phosphoheptulonate synthase: CQ11_01070.
Step 2: 2-Dehydro-3-deoxy-D-arabino-heptonate 7-phosphate <=> 3-Dehydroquinate. 2-Dehydro-3-deoxy-D-arabino-heptonate 7-phosphate <=> 3-Dehydroquinate + Orthophosphate (R03083, EC 4.2.3.4). Catalysed by shikimate kinase / 3-dehydroquinate synthase: CQ11_00675.
Step 3: 3-Dehydroquinate <=> 3-Dehydroshikimate. 3-Dehydroquinate <=> 3-Dehydroshikimate + H2O (R03084, EC 4.2.1.10). Catalysed by 3-dehydroquinate dehydratase I: CQ11_06725.
Step 4: 3-Dehydroshikimate <=> Shikimate. Reaction R02413. No gene is listed for this step.
Step 5: Shikimate <=> Shikimate 3-phosphate. ATP + Shikimate <=> ADP + Shikimate 3-phosphate (R02412, EC 2.7.1.71). Catalysed by shikimate kinase / 3-dehydroquinate synthase: CQ11_00675.
Step 6: Shikimate 3-phosphate <=> 5-O-(1-Carboxyvinyl)-3-phosphoshikimate. Phosphoenolpyruvate + Shikimate 3-phosphate <=> Orthophosphate + 5-O-(1-Carboxyvinyl)-3-phosphoshikimate (R03460, EC 2.5.1.19). Catalysed by 3-phosphoshikimate 1-carboxyvinyltransferase: CQ11_10090.
Step 7: 5-O-(1-Carboxyvinyl)-3-phosphoshikimate <=> Chorismate. 5-O-(1-Carboxyvinyl)-3-phosphoshikimate <=> Chorismate + Orthophosphate (R01714, EC 4.2.3.5). Catalysed by chorismate synthase: CQ11_00680.

[Reaction sequence 10 (genes listed for only part of it)]
Step 1: D-Glucose 1-phosphate <=> ADP-glucose. ATP + D-Glucose 1-phosphate <=> Diphosphate + ADP-glucose (R00948, EC 2.7.7.27). Catalysed by glucose-1-phosphate adenylyltransferase: CQ11_00150.
Step 2: ADP-glucose <=> Amylose. Reaction R02421. No gene is listed for this step.
Step 3: Amylose <=> Starch (R02110, EC 2.4.1.18). Catalysed by 1,4-alpha-glucan branching enzyme: CQ11_10430.
Step 4: Starch <=> Maltodextrin. Starch + n H2O <=> (n+1) Maltodextrin (R11261, EC 3.2.1.68). Catalysed by isoamylase: CQ11_00910, CQ11_10485.
Step 5: Maltodextrin <=> 1-alpha-D-[(1->4)-alpha-D-Glucosyl](n-1)-alpha-D-glucopyranoside (R01824, EC 5.4.99.15). Catalysed by (1->4)-alpha-D-glucan 1-alpha-D-glucosylmutase: CQ11_00915.
Step 6: 1-alpha-D-[(1->4)-alpha-D-Glucosyl](n-1)-alpha-D-glucopyranoside <=> alpha,alpha-Trehalose. 1-alpha-D-[(1->4)-alpha-D-Glucosyl](n-1)-alpha-D-glucopyranoside + H2O <=> alpha,alpha-Trehalose + Maltodextrin (R11256, EC 3.2.1.141). Catalysed by maltooligosyltrehalose trehalohydrolase: CQ11_00920.

[Reaction sequence 11 (genes listed for only part of it)]
Step 1: Acetyl-CoA + Oxaloacetate <=> Citrate. Citrate + CoA <=> Acetyl-CoA + H2O + Oxaloacetate (R00351, EC 2.3.3.1). Catalysed by citrate synthase: CQ11_05215.
Step 2: Citrate <=> cis-Aconitate. Citrate <=> cis-Aconitate + H2O (R01325, EC 4.2.1.3). Catalysed by aconitate hydratase A / 2-methylisocitrate dehydratase: acnA (CQ11_00945).
Step 3: cis-Aconitate <=> Isocitrate. Isocitrate <=> cis-Aconitate + H2O (R01900, EC 4.2.1.3). Catalysed by aconitate hydratase A / 2-methylisocitrate dehydratase: acnA.
Step 4: Isocitrate <=> Glyoxylate. Reaction R00479. No gene is listed for this step.
Step 5: Acetyl-CoA + Glyoxylate => (S)-Malate. Reaction R00472 or R00473 then R10612. No gene is listed for this step.
Step 6: (S)-Malate <=> Oxaloacetate. (S)-Malate + NAD+ <=> Oxaloacetate + NADH + H+ (R00342, EC 1.1.1.37). Catalysed by malate dehydrogenase: CQ11_04230.

[Reaction sequence 12]
Step 1: Chorismate <=> Prephenate (R01715, EC 5.4.99.5). Catalysed by chorismate mutase: CQ11_02180.
Step 2: Prephenate <=> Phenylpyruvate. Prephenate <=> Phenylpyruvate + H2O + CO2 (R01373, EC 4.2.1.51). Catalysed by prephenate dehydratase: CQ11_08175.
Step 3: Phenylpyruvate <=> L-Phenylalanine. L-Phenylalanine + 2-Oxoglutarate <=> Phenylpyruvate + L-Glutamate (R00694, EC 2.6.1.1, 2.6.1.9). Catalysed by aspartate aminotransferase: CQ11_04870; histidinol-phosphate aminotransferase: CQ11_02680, CQ11_06770.

[Reaction sequence 13]
Step 1: Dimethylallyl diphosphate + Isopentenyl diphosphate <=> Geranyl diphosphate. Dimethylallyl diphosphate + Isopentenyl diphosphate <=> Diphosphate + Geranyl diphosphate (R01658, EC 2.5.1.1). Catalysed by geranylgeranyl diphosphate synthase, type I: CQ11_01050.
Step 2: Geranyl diphosphate + Isopentenyl diphosphate <=> trans,trans-Farnesyl diphosphate. Geranyl diphosphate + Isopentenyl diphosphate <=> Diphosphate + trans,trans-Farnesyl diphosphate (R02003, EC 2.5.1.10). Catalysed by geranylgeranyl diphosphate synthase, type I: CQ11_01050.
Step 3: trans,trans-Farnesyl diphosphate + Isopentenyl diphosphate <=> Geranylgeranyl diphosphate. trans,trans-Farnesyl diphosphate + Isopentenyl diphosphate <=> Diphosphate + Geranylgeranyl diphosphate (R02061, EC 2.5.1.29). Catalysed by geranylgeranyl diphosphate synthase, type I: CQ11_01050.

[Reaction sequence 14 (genes listed for only part of it)]
Step 1: L-Valine <=> 3-Methyl-2-oxobutanoic acid. Reaction R01214 (CQ11_02465), as in step 5 of reaction sequence 1.
Step 2: 3-Methyl-2-oxobutanoic acid <=> 2-Dehydropantoate. Reaction R01226. No gene is listed for this step.
Step 3: 2-Dehydropantoate <=> (R)-Pantoate. Reaction R02472. No gene is listed for this step.
Step 4: New starting compound: L-Aspartate <=> beta-Alanine. L-Aspartate <=> beta-Alanine + CO2 (R00489, EC 4.1.1.11). Catalysed by aspartate 1-decarboxylase: CQ11_09775.
Step 5: (R)-Pantoate + beta-Alanine <=> Pantothenate. ATP + (R)-Pantoate + beta-Alanine <=> AMP + Diphosphate + Pantothenate (R02473, EC 6.3.2.1). Catalysed by pantoate--beta-alanine ligase: CQ11_09770.

[Further reactions]
* L-Glutamate <=> L-Glutamyl-tRNA(Glu). tRNA(Glu) + L-Glutamate + ATP <=> L-Glutamyl-tRNA(Glu) + Diphosphate + AMP (R05578, EC 6.1.1.17). Catalysed by glutamyl-tRNA synthetase: CQ11_03710, CQ11_08740.
* (S)-4-Amino-5-oxopentanoate <=> 5-Aminolevulinate. 5-Aminolevulinate <=> (S)-4-Amino-5-oxopentanoate (R02272, EC 5.4.3.8). Catalysed by glutamate-1-semialdehyde 2,1-aminomutase: CQ11_10180.
* Protoporphyrinogen IX <=> Protoporphyrin. Protoporphyrinogen IX + 3 Quinone <=> Protoporphyrin + 3 Hydroquinone (R09489, EC 1.3.5.3). Catalysed by menaquinone-dependent protoporphyrinogen oxidase: hemG (CQ11_02100).
* Protoporphyrin <=> Heme. Protoporphyrin + Fe2+ <=> Heme + 2 H+ (R00310, EC 4.98.1.1). Catalysed by protoporphyrin/coproporphyrin ferrochelatase: CQ11_06710.
* 2-Phosphoglycolate <=> Glycolate. 2-Phosphoglycolate + H2O <=> Glycolate + Orthophosphate (R01334, EC 3.1.3.18). Catalysed by phosphoglycolate phosphatase: CQ11_01265.
* Glyoxylate + L-Glutamate <=> 2-Oxoglutarate + Glycine. Glycine + 2-Oxoglutarate <=> Glyoxylate + L-Glutamate (R00372, EC 2.6.1.-). Catalysed by 2-aminoadipate transaminase: CQ11_07545.
* Glycine <=> L-Serine. 5,10-Methylenetetrahydrofolate + Glycine + H2O <=> Tetrahydrofolate + L-Serine (R00945, EC 2.1.2.1). Catalysed by glycine hydroxymethyltransferase: CQ11_04105.
* Glycine <=> Ammonia. Glycine + Tetrahydrofolate + NAD+ <=> 5,10-Methylenetetrahydrofolate + Ammonia + CO2 + NADH + H+ (R01221, EC 1.4.1.27). Catalysed by dihydrolipoyl dehydrogenase: CQ11_01140.
* Riboflavin <=> FMN. ATP + Riboflavin <=> ADP + FMN (R00549, EC 2.7.1.26). Catalysed by riboflavin kinase / FMN adenylyltransferase: CQ11_01845.
* FMN <=> FAD. ATP + FMN <=> Diphosphate + FAD (R00161, EC 2.7.7.2). Catalysed by riboflavin kinase / FMN adenylyltransferase: CQ11_01845.
* 2-Methoxy-6-all-trans-polyprenyl-1,4-benzoquinol <=> 5-Methoxy-2-methyl-3-(all-trans-polyprenyl)benzene-1,4-diol. S-Adenosyl-L-methionine + 2-Methoxy-6-all-trans-polyprenyl-1,4-benzoquinol <=> S-Adenosyl-L-homocysteine + 5-Methoxy-2-methyl-3-(all-trans-polyprenyl)benzene-1,4-diol (R09737, EC 2.1.1.201). Catalysed by demethylmenaquinone methyltransferase / 2-methoxy-6-polyprenyl-1,4-benzoquinol methylase: CQ11_09945.
* D-Fructose 6-phosphate <=> D-Mannose 6-phosphate. D-Mannose 6-phosphate <=> D-Fructose 6-phosphate (R00772, EC 5.3.1.8). Catalysed by mannose-6-phosphate isomerase: CQ11_06305.
* D-Mannose 6-phosphate <=> D-Mannose 1-phosphate (R01818, EC 5.4.2.8). Catalysed by phosphomannomutase: CQ11_04030.
* Indoleglycerol phosphate <=> Indole. Indoleglycerol phosphate <=> Indole + D-Glyceraldehyde 3-phosphate (R02340, EC 4.2.1.20). Catalysed by tryptophan synthase beta chain: CQ11_03085.
* L-Methionine <=> S-Adenosyl-L-methionine. Orthophosphate + Diphosphate + S-Adenosyl-L-methionine <=> ATP + L-Methionine + H2O (R00177, EC 2.5.1.6). Catalysed by S-adenosylmethionine synthetase: CQ11_00620, CQ11_03295.
* Ammonia <=> L-Glutamine. ATP + L-Glutamate + Ammonia <=> ADP + Orthophosphate + L-Glutamine (R00253, EC 6.3.1.2). Catalysed by glutamine synthetase: CQ11_01165, CQ11_01180.
* Carbamoyl phosphate <=> L-Citrulline. Carbamoyl phosphate + L-Ornithine <=> Orthophosphate + L-Citrulline (R01398, EC 2.1.3.3). Catalysed by ornithine carbamoyltransferase: CQ11_05520.
* N-(5-Phospho-D-ribosyl)anthranilate <=> 1-(2-Carboxyphenylamino)-1-deoxy-D-ribulose 5-phosphate (R03509, EC 5.3.1.24). Catalysed by phosphoribosyl isomerase A: CQ11_02660.
* Indoleglycerol phosphate <=> L-Tryptophan. L-Serine + Indoleglycerol phosphate <=> L-Tryptophan + D-Glyceraldehyde 3-phosphate + H2O (R02722, EC 4.2.1.20). Catalysed by tryptophan synthase beta chain: CQ11_03085.
* 3-Methyl-2-oxobutanoic acid + Acetyl-CoA <=> alpha-Isopropylmalate. alpha-Isopropylmalate + CoA <=> Acetyl-CoA + 3-Methyl-2-oxobutanoic acid + H2O (R01213, EC 2.3.3.13). Catalysed by 2-isopropylmalate synthase: CQ11_02700.
* L-Arogenate <=> L-Phenylalanine. L-Arogenate <=> L-Phenylalanine + H2O + CO2 (R00691, EC 4.2.1.51). Catalysed by prephenate dehydratase: CQ11_08175.
* trans,trans-Farnesyl diphosphate <=> di-trans,poly-cis-Undecaprenyl diphosphate. trans,trans-Farnesyl diphosphate + 8 Isopentenyl diphosphate <=> di-trans,poly-cis-Undecaprenyl diphosphate + 8 Diphosphate (R06447, EC 2.5.1.31). Catalysed by undecaprenyl diphosphate synthase: CQ11_02690.
* Acetyl-CoA <=> Malonyl-CoA. ATP + Acetyl-CoA + HCO3- <=> ADP + Orthophosphate + Malonyl-CoA (R00742, EC 6.4.1.2). Catalysed by acetyl-CoA/propionyl-CoA/long-chain acyl-CoA carboxylase, biotin carboxylase, biotin carboxyl carrier protein: CQ11_04135.
* L-Aspartate <=> Oxaloacetate. L-Aspartate + 2-Oxoglutarate <=> Oxaloacetate + L-Glutamate (R00355, EC 2.6.1.1). Catalysed by aspartate aminotransferase: CQ11_04870.
* Phosphoenolpyruvate + Glycerone <=> Pyruvate + Glycerone phosphate (R01012, EC 2.7.1.121). Catalysed by phosphoenolpyruvate---glycerone phosphotransferase subunit DhaK: CQ11_06550, CQ11_09760.
* Glycerone phosphate <=> sn-Glycerol 1-phosphate. sn-Glycerol 1-phosphate + NAD+ <=> Glycerone phosphate + NADH + H+ (R05679, EC 1.1.1.261). Catalysed by glycerol-1-phosphate dehydrogenase [NAD(P)+]: CQ11_09075.
* Glycerone phosphate <=> sn-Glycerol 1-phosphate. sn-Glycerol 1-phosphate + NADP+ <=> Glycerone phosphate + NADPH + H+ (R05680, EC 1.1.1.261). Catalysed by glycerol-1-phosphate dehydrogenase [NAD(P)+]: CQ11_09075.
* Pyruvate <=> Phosphoenolpyruvate. ATP + Pyruvate <=> ADP + Phosphoenolpyruvate (R00200, EC 2.7.1.40). Catalysed by pyruvate kinase: CQ11_00325.

Name of this pathway: Biosynthesis of secondary metabolites - Trueperella pyogenes TP6375
KEGG pathway tpy01110
Class: Pathway map
